AAA024D14_SEED_model (joshamilton/Hamilton_acI_2017): Phenylalanine, tyrosine and tryptophan biosynthesis
Organism: an organism or community that the file does not name
9 reactions and 9 genes.
The model file names no subsystems; reactions are grouped by the subsystem or pathway that their identifiers have in BiGG, VMH, KEGG or MetaCyc, so a group may be only a fragment of its pathway.

1. Phosphoenolpyruvate:D-erythrose-4-phosphate, EC 2.5.1.54
   D-Erythrose4-phosphate + H2O + Phosphoenolpyruvate -> DAHP + H+ + Phosphate  (cytosol_0)
   Genes: unknown genes and AAA024D14_CDS_1010

2. 2-Dehydro-3-deoxy-D-arabino-heptonate 7-phosphate phosphate-lyase, EC 4.6.1.3
   DAHP -> H+ + 5-Dehydroquinate + Phosphate  (cytosol_0)
   Genes: AAA024D14_CDS_1372 or AAA024D14_CDS_272

3. 3-Dehydroquinate hydro-lyase, EC 4.2.1.10
   5-Dehydroquinate -> H2O + 3-Dehydroshikimate  (cytosol_0)
   Genes: AAA024D14_CDS_1371

4. Shikimate:NADP+ 5-oxidoreductase, EC 1.1.1.25
   NADP + Shikimate <-> H+ + 3-Dehydroshikimate + NADPH  (cytosol_0)
   Genes: AAA024D14_CDS_1376

5. Prephenate hydro-lyase (decarboxylating), EC 4.2.1.91
   Prephenate + H+ -> H2O + CO2 + Phenylpyruvate  (cytosol_0)
   Genes: AAA024D14_CDS_953

6. 5-O-(1-Carboxyvinyl)-3-phosphoshikimate phosphate-lyase, EC 4.2.3.5
   5-O--1-Carboxyvinyl-3-phosphoshikimate -> H+ + Phosphate + Chorismate  (cytosol_0)
   Genes: AAA024D14_CDS_1374

7. Chorismate pyruvate-lyase (amino-accepting), EC 4.1.3.27
   NH3 + Chorismate -> H+ + Pyruvate + H2O + Anthranilate  (cytosol_0)
   Genes: AAA024D14_CDS_949 and unknown gene

8. Chorismate pyruvate-lyase (amino-accepting), EC 4.1.3.27
   L-Glutamine + Chorismate -> H+ + Pyruvate + L-Glutamate + Anthranilate  (cytosol_0)
   Genes: AAA024D14_CDS_949 and unknown gene

9. ATP:shikimate 3-phosphotransferase, EC 2.7.1.71
   ATP + Shikimate <-> 3-phosphoshikimate + ADP  (cytosol_0)
   Genes: AAA024D14_CDS_1373